One subsystem of Path2Models BMID000000140782, a genome-scale metabolic model of Halomonas elongata (strain ATCC 33173 / DSM 2581 / NBRC 15536 / NCIMB 2198 / 1H9): 12 reactions and 14 genes.
The model assigns no subsystems; reactions are grouped by the KEGG pathway of their KEGG reaction, so a group may be only a fragment of its pathway. Arrows are two-way because the pipeline did not curate directions.

1. R07899, EC 2.3.1.16
   CoA + OPC4-3-ketoacyl-CoA ⇌ acetyl-CoA(4-) + jasmonoyl-CoA  (intracellular)
   Genes: fadA [HELO_1759] or MetaCyc_GJEE_786_MONOMER or MetaCyc_GJEE_3032_MONOMER

2. R07902, EC 3.1.2.20, 3.2.1.-
   H2O + jasmonoyl-CoA ⇌ H(+) + CoA + (+)-7-iso-jasmonate  (intracellular)
   Genes: MetaCyc_GJEE_688_MONOMER

3. R07895, EC 2.3.1.16
   CoA + OPC6-3-ketoacyl-CoA ⇌ acetyl-CoA(4-) + OPC4-CoA  (intracellular)
   Genes: fadA [HELO_1759] or MetaCyc_GJEE_786_MONOMER or MetaCyc_GJEE_3032_MONOMER

4. R07891, EC 2.3.1.16
   CoA + OPC8-3-ketoacyl-CoA ⇌ acetyl-CoA(4-) + OPC6-CoA  (intracellular)
   Genes: fadA [HELO_1759] or MetaCyc_GJEE_786_MONOMER or MetaCyc_GJEE_3032_MONOMER

5. R07859, EC 3.1.1.4
   alpha-linolenate + 1-acylglycerophosphocholine ⇌ a 1,2-diacyl-sn-glycero-3-phosphocholine + H2O  (intracellular)
   Genes: HELO_RS05650 [HELO_2044]

6. R07860, EC 3.1.1.32
   2-acylglycerophosphocholine + alpha-linolenate ⇌ a 1,2-diacyl-sn-glycero-3-phosphocholine + H2O  (intracellular)
   Genes: HELO_RS05650 [HELO_2044]

7. R07898, EC 1.1.1.211, 1.1.1.35
   H(+) + NADH(2-) + OPC4-3-ketoacyl-CoA ⇌ OPC4-3-hydroxyacyl-CoA + NAD(+)  (intracellular)
   Genes: MetaCyc_GJEE_1187_MONOMER or MetaCyc_GJEE_2345_MONOMER or MetaCyc_GJEE_3016_MONOMER

8. R07897, EC 4.2.1.17, 4.2.1.74
   H2O + OPC4-trans-2-enoyl-CoA ⇌ OPC4-3-hydroxyacyl-CoA  (intracellular)
   Genes: MetaCyc_GJEE_2446_MONOMER or MetaCyc_GJEE_693_MONOMER or MetaCyc_GJEE_785_MONOMER or MetaCyc_GJEE_1473_MONOMER or MetaCyc_GJEE_1988_MONOMER or MetaCyc_GJEE_3015_MONOMER

9. R07894, EC 1.1.1.211, 1.1.1.35
   H(+) + NADH(2-) + OPC6-3-ketoacyl-CoA ⇌ OPC6-3-hydroxyacyl-CoA + NAD(+)  (intracellular)
   Genes: MetaCyc_GJEE_1187_MONOMER or MetaCyc_GJEE_2345_MONOMER or MetaCyc_GJEE_3016_MONOMER

10. R07893, EC 4.2.1.17, 4.2.1.74
   H2O + OPC6-trans-2-enoyl-CoA ⇌ OPC6-3-hydroxyacyl-CoA  (intracellular)
   Genes: MetaCyc_GJEE_2446_MONOMER or MetaCyc_GJEE_693_MONOMER or MetaCyc_GJEE_785_MONOMER or MetaCyc_GJEE_1473_MONOMER or MetaCyc_GJEE_1988_MONOMER or MetaCyc_GJEE_3015_MONOMER

11. R07890, EC 1.1.1.211, 1.1.1.35
   H(+) + NADH(2-) + OPC8-3-ketoacyl-CoA ⇌ OPC8-3-hydroxyacyl-CoA + NAD(+)  (intracellular)
   Genes: MetaCyc_GJEE_1187_MONOMER or MetaCyc_GJEE_2345_MONOMER or MetaCyc_GJEE_3016_MONOMER

12. R07889, EC 4.2.1.17, 4.2.1.74
   H2O + OPC8-trans-2-enoyl-CoA ⇌ OPC8-3-hydroxyacyl-CoA  (intracellular)
   Genes: MetaCyc_GJEE_2446_MONOMER or MetaCyc_GJEE_693_MONOMER or MetaCyc_GJEE_785_MONOMER or MetaCyc_GJEE_1473_MONOMER or MetaCyc_GJEE_1988_MONOMER or MetaCyc_GJEE_3015_MONOMER

Subsystem: alpha-Linolenic acid metabolism